One subsystem of Lactobacillus plantarum strain Lp813 (Tjmoutinho/Lactobacillus), a genome-scale metabolic model of Lactiplantibacillus plantarum: 7 reactions and 5 genes.
The model file names no subsystems; reactions are grouped by the subsystem or pathway that their identifiers have in BiGG, VMH, KEGG or MetaCyc, so a group may be only a fragment of its pathway.

1. UDP-N-acetylmuramoyl-L-alanyl-D-glutamate:L-lysine gamma-ligase (ADP-forming), EC 6.3.2.7
   ATP + L-Lysine + UDP-N-acetylmuramoyl-L-alanyl-D-glutamate ⇌ ADP + Phosphate + H+ + UDP-N-acetylmuramoyl-L-alanyl-D-glutamyl-L-lysine  (cytosol)
   Genes: 1590_._485_._peg_._2031

2. Undecaprenyl-diphosphate phosphohydrolase, EC 3.6.1.27
   H2O + Bactoprenyl diphosphate → Phosphate + 2 H+ + Undecaprenylphosphate  (cytosol)
   Genes: 1590_._485_._peg_._1563

3. UDPMurAc(oyl-L-Ala-D-gamma-Glu-L-Lys-D-Ala-D-Ala):undecaprenyl-phosphate phospho-N-acetylmuramoyl-pentapeptide-transferase, EC 2.7.8.13
   Undecaprenylphosphate + UDPMurAc(oyl-L-Ala-D-gamma-Glu-L-Lys-D-Ala-D-Ala) ⇌ UMP + MurAc(oyl-L-Ala-D-gamma-Glu-L-Lys-D-Ala-D-Ala)-diphospho- undecaprenol  (cytosol)
   Genes: 1590_._485_._peg_._1066

4. UDP-N-acetylmuramoyl-L-alanyl-gamma-D-glutamyl-meso-2,6-diaminopimeloyl-D-alanyl-D-alanine:undecaprenyl-phosphate phospho-N-acetylmuramoyl-pentapeptide-transferase, EC 2.7.8.13
   Undecaprenylphosphate + UDP-N-acetylmuramoyl-L-alanyl-D-glutamyl-6-carboxy-L-lysyl-D-alanyl- D-alanine ⇌ UMP + Undecaprenyl-diphospho-N-acetylmuramoyl-L-alanyl-D-glutamyl-meso-2-6-diaminopimeloyl-D-alanyl-D-alanine  (cytosol)
   Genes: 1590_._485_._peg_._1066

5. UDP-N-acetyl-D-glucosamine:undecaprenyl-diphospho-N-acetylmuramoyl-L-alanyl-gamma-D-glutamyl-meso-2,6-diaminopimeloyl-D-alanyl-D-alanine 4-beta-N-acetylglucosaminlytransferase, EC 2.4.1.227
   UDP-N-acetylglucosamine + Undecaprenyl-diphospho-N-acetylmuramoyl-L-alanyl-D-glutamyl-meso-2-6-diaminopimeloyl-D-alanyl-D-alanine ⇌ UDP + Undecaprenyl-diphospho-N-acetylmuramoyl--N-acetylglucosamine-L-ala-D-glu-meso-2-6-diaminopimeloyl-D-ala-D-ala  (cytosol)
   Genes: 1590_._485_._peg_._1064

6. UDP-N-acetyl-D-glucosamine:N-acetyl-alpha-D-muramyl(oyl-L-Ala-gamma-D-Glu-L-Lys-D-Ala-D-Ala)-diphosphoundecaprenol 4-beta-N-acetylglucosaminlytransferase, EC 2.4.1.227
   UDP-N-acetylglucosamine + MurAc(oyl-L-Ala-D-gamma-Glu-L-Lys-D-Ala-D-Ala)-diphospho- undecaprenol ⇌ UDP + Undecaprenyl-diphospho-N-acetylmuramoyl-(N-acetylglucosamine)-L-alanyl-gamma-D-glutamyl-L-lysyl-D-alanyl-D-alanine  (cytosol)
   Genes: 1590_._485_._peg_._1064

7. Undecaprenyl-diphospho-N-acetylmuramoyl-(N-acetylglucosamine)-L-alanyl-gamma-D-glutamyl-L-lysyl-D-alanyl-D-alanine:ammonia ligase (ADP-forming), EC 6.3.5.-
   ATP + NH3 + Undecaprenyl-diphospho-N-acetylmuramoyl-(N-acetylglucosamine)-L-alanyl-gamma-D-glutamyl-L-lysyl-D-alanyl-D-alanine → ADP + Phosphate + H+ + Undecaprenyl-diphospho-N-acetylmuramoyl-(N-acetylglucosamine)-L-alanyl-D-isoglutaminyl-L-lysyl-D-alanyl-D-alanine  (cytosol)
   Genes: 1590_._485_._peg_._2043

Subsystem: Peptidoglycan biosynthesis